A KEGG organism pathway
Organism: Rhodospirillum rubrum F11 (Prokaryotes > Bacteria > Alphaproteobacteria > Rhodospirillum)
The steps and any description are KEGG's general ones. This genome's genes are matched to them by orthology.

## Reaction sequence 1 (genes listed for only part of it)
1. Palmitoyl-CoA => trans-Hexadec-2-enoyl-CoA. Reaction R01279. No gene is listed for this step.
2. trans-Hexadec-2-enoyl-CoA <=> (S)-3-Hydroxyhexadecanoyl-CoA. (S)-3-Hydroxyhexadecanoyl-CoA <=> trans-Hexadec-2-enoyl-CoA + H2O (R04738, EC 4.2.1.17). Catalysed by enoyl-CoA hydratase: F11_19440.
3. (S)-3-Hydroxyhexadecanoyl-CoA <=> 3-Oxopalmitoyl-CoA. (S)-3-Hydroxyhexadecanoyl-CoA + NAD+ <=> 3-Oxopalmitoyl-CoA + NADH + H+ (R04737, EC 1.1.1.35). Catalysed by 3-hydroxyacyl-CoA dehydrogenase: F11_06770.
4. 3-Oxopalmitoyl-CoA <=> Tetradecanoyl-CoA + Acetyl-CoA. Tetradecanoyl-CoA + Acetyl-CoA <=> CoA + 3-Oxopalmitoyl-CoA (R03991, EC 2.3.1.16). Catalysed by acetyl-CoA acyltransferase: F11_06775.
5. Tetradecanoyl-CoA => trans-Tetradec-2-enoyl-CoA. Reaction R03990. No gene is listed for this step.
6. trans-Tetradec-2-enoyl-CoA <=> (S)-3-Hydroxytetradecanoyl-CoA. (S)-3-Hydroxytetradecanoyl-CoA <=> trans-Tetradec-2-enoyl-CoA + H2O (R04740, EC 4.2.1.17). Catalysed by enoyl-CoA hydratase: F11_19440.
7. (S)-3-Hydroxytetradecanoyl-CoA <=> 3-Oxotetradecanoyl-CoA. (S)-3-Hydroxytetradecanoyl-CoA + NAD+ <=> 3-Oxotetradecanoyl-CoA + NADH (R04739, EC 1.1.1.35). Catalysed by 3-hydroxyacyl-CoA dehydrogenase: F11_06770.
8. 3-Oxotetradecanoyl-CoA <=> Lauroyl-CoA + Acetyl-CoA. Lauroyl-CoA + Acetyl-CoA <=> CoA + 3-Oxotetradecanoyl-CoA (R03858, EC 2.3.1.16). Catalysed by acetyl-CoA acyltransferase: F11_06775.
9. Lauroyl-CoA => 2-trans-Dodecenoyl-CoA. Reaction R03857. No gene is listed for this step.
10. 2-trans-Dodecenoyl-CoA <=> (S)-3-Hydroxydodecanoyl-CoA. (S)-3-Hydroxydodecanoyl-CoA <=> 2-trans-Dodecenoyl-CoA + H2O (R04170, EC 4.2.1.17). Catalysed by enoyl-CoA hydratase: F11_19440.
11. (S)-3-Hydroxydodecanoyl-CoA <=> 3-Oxododecanoyl-CoA. (S)-3-Hydroxydodecanoyl-CoA + NAD+ <=> 3-Oxododecanoyl-CoA + NADH + H+ (R04741, EC 1.1.1.35). Catalysed by 3-hydroxyacyl-CoA dehydrogenase: F11_06770.
12. 3-Oxododecanoyl-CoA <=> Decanoyl-CoA + Acetyl-CoA. Decanoyl-CoA + Acetyl-CoA <=> CoA + 3-Oxododecanoyl-CoA (R04742, EC 2.3.1.16). Catalysed by acetyl-CoA acyltransferase: F11_06775.
13. Decanoyl-CoA => trans-Dec-2-enoyl-CoA. Reaction R04754. No gene is listed for this step.
14. trans-Dec-2-enoyl-CoA <=> (S)-Hydroxydecanoyl-CoA. (S)-Hydroxydecanoyl-CoA <=> trans-Dec-2-enoyl-CoA + H2O (R04744, EC 4.2.1.17). Catalysed by enoyl-CoA hydratase: F11_19440.
15. (S)-Hydroxydecanoyl-CoA <=> 3-Oxodecanoyl-CoA. (S)-Hydroxydecanoyl-CoA + NAD+ <=> 3-Oxodecanoyl-CoA + NADH + H+ (R04743, EC 1.1.1.35). Catalysed by 3-hydroxyacyl-CoA dehydrogenase: F11_06770.
16. 3-Oxodecanoyl-CoA <=> Octanoyl-CoA + Acetyl-CoA. Octanoyl-CoA + Acetyl-CoA <=> CoA + 3-Oxodecanoyl-CoA (R03778, EC 2.3.1.16). Catalysed by acetyl-CoA acyltransferase: F11_06775.
17. Octanoyl-CoA => trans-Oct-2-enoyl-CoA. Reaction R03777. No gene is listed for this step.
18. trans-Oct-2-enoyl-CoA <=> (S)-3-Hydroxyoctanoyl-CoA. (S)-3-Hydroxyoctanoyl-CoA <=> trans-Oct-2-enoyl-CoA + H2O (R04746, EC 4.2.1.17). Catalysed by enoyl-CoA hydratase: F11_19440.
19. (S)-3-Hydroxyoctanoyl-CoA <=> 3-Oxooctanoyl-CoA. (S)-3-Hydroxyoctanoyl-CoA + NAD+ <=> 3-Oxooctanoyl-CoA + NADH + H+ (R04745, EC 1.1.1.35). Catalysed by 3-hydroxyacyl-CoA dehydrogenase: F11_06770.
20. 3-Oxooctanoyl-CoA <=> Hexanoyl-CoA + Acetyl-CoA. Hexanoyl-CoA + Acetyl-CoA <=> CoA + 3-Oxooctanoyl-CoA (R04747, EC 2.3.1.16). Catalysed by acetyl-CoA acyltransferase: F11_06775.
21. Hexanoyl-CoA => trans-Hex-2-enoyl-CoA. Reaction R04751. No gene is listed for this step.
22. trans-Hex-2-enoyl-CoA <=> (S)-Hydroxyhexanoyl-CoA. (S)-Hydroxyhexanoyl-CoA <=> trans-Hex-2-enoyl-CoA + H2O (R04749, EC 4.2.1.17). Catalysed by enoyl-CoA hydratase: F11_19440.
23. (S)-Hydroxyhexanoyl-CoA <=> 3-Oxohexanoyl-CoA. (S)-Hydroxyhexanoyl-CoA + NAD+ <=> 3-Oxohexanoyl-CoA + NADH + H+ (R04748, EC 1.1.1.35). Catalysed by 3-hydroxyacyl-CoA dehydrogenase: F11_06770.
24. 3-Oxohexanoyl-CoA <=> Butanoyl-CoA + Acetyl-CoA. Acetyl-CoA + Butanoyl-CoA <=> CoA + 3-Oxohexanoyl-CoA (R01177, EC 2.3.1.16, 2.3.1.9). Catalysed by acetyl-CoA C-acetyltransferase: F11_10000, F11_17360, F11_01385, F11_07130, F11_07590; acetyl-CoA acyltransferase: F11_06775.
25. Butanoyl-CoA => Crotonoyl-CoA. Reaction R01175. No gene is listed for this step.
26. Crotonoyl-CoA <=> (S)-3-Hydroxybutanoyl-CoA. (S)-3-Hydroxybutanoyl-CoA <=> Crotonoyl-CoA + H2O (R03026, EC 4.2.1.17). Catalysed by enoyl-CoA hydratase: F11_19440.
27. (S)-3-Hydroxybutanoyl-CoA <=> Acetoacetyl-CoA. (S)-3-Hydroxybutanoyl-CoA + NAD+ <=> Acetoacetyl-CoA + NADH + H+ (R01975, EC 1.1.1.35). Catalysed by 3-hydroxyacyl-CoA dehydrogenase: F11_06770.
28. Acetoacetyl-CoA <=> Acetyl-CoA. 2 Acetyl-CoA <=> CoA + Acetoacetyl-CoA (R00238, EC 2.3.1.16, 2.3.1.9). Catalysed by acetyl-CoA C-acetyltransferase: F11_10000, F11_17360, F11_01385, F11_07130, F11_07590; acetyl-CoA acyltransferase: F11_06775.

## Further reactions
Hexadecanoic acid <=> Palmitoyl-CoA. ATP + Hexadecanoic acid + CoA <=> AMP + Palmitoyl-CoA + Diphosphate (R01280, EC 6.2.1.3). Catalysed by long-chain-fatty-acid---CoA ligase: F11_17970, F11_06785, F11_11280.
Glutaryl-CoA => Crotonoyl-CoA. Glutaryl-CoA + FAD <=> FADH2 + Crotonoyl-CoA + CO2 (R02487, EC 1.3.8.6). Catalysed by glutaryl-CoA dehydrogenase: F11_10305.
Primary alcohol <=> Aldehyde. Primary alcohol + NAD+ <=> Aldehyde + NADH + H+ (R00623, EC 1.1.1.1). Catalysed by S-(hydroxymethyl)glutathione dehydrogenase / alcohol dehydrogenase: F11_17450; alcohol dehydrogenase: F11_04795.

The pathway described above: Fatty acid degradation - Rhodospirillum rubrum F11
KEGG pathway rrf00071
Class: Metabolism > Lipid metabolism

## Modules complete in this genome
beta-Oxidation, acyl-CoA synthesis (M00086)
